A KEGG organism pathway
Organism: Corynebacterium hindlerae (Prokaryotes > Bacteria > Actinomycetota > Corynebacterium) (part 2 of 2)
Genes are placed on KEGG's reference pathway by orthology. The organism may not use every step.

## Reaction sequence 12 (genes listed for only part of it)
2) 2,5-Diamino-6-(5-phospho-D-ribosylamino)pyrimidin-4(3H)-one => 5-Amino-6-(5'-phosphoribosylamino)uracil. 2,5-Diamino-6-(5-phospho-D-ribosylamino)pyrimidin-4(3H)-one + H2O <=> 5-Amino-6-(5'-phosphoribosylamino)uracil + Ammonia (R03459, EC 3.5.4.26). Catalysed by diaminohydroxyphosphoribosylaminopyrimidine deaminase / 5-amino-6-(5-phosphoribosylamino)uracil reductase: ribD (J5O04_07800).
3) 5-Amino-6-(5'-phosphoribosylamino)uracil => 5-Amino-6-(5'-phospho-D-ribitylamino)uracil. 5-Amino-6-(5'-phospho-D-ribitylamino)uracil + NADP+ <=> 5-Amino-6-(5'-phosphoribosylamino)uracil + NADPH + H+ (R03458, EC 1.1.1.193). Catalysed by diaminohydroxyphosphoribosylaminopyrimidine deaminase / 5-amino-6-(5-phosphoribosylamino)uracil reductase: ribD.
4) 5-Amino-6-(5'-phospho-D-ribitylamino)uracil => 5-Amino-6-(1-D-ribitylamino)uracil. Reaction R07280. No gene is listed for this step.
5) New starting compound: D-Ribulose 5-phosphate => L-3,4-Dihydroxybutan-2-one 4-phosphate. D-Ribulose 5-phosphate <=> L-3,4-Dihydroxybutan-2-one 4-phosphate + Formate (R07281, EC 4.1.99.12). Catalysed by 3,4-dihydroxy 2-butanone 4-phosphate synthase / GTP cyclohydrolase II: J5O04_07810.
6) 5-Amino-6-(1-D-ribitylamino)uracil + L-3,4-Dihydroxybutan-2-one 4-phosphate => 6,7-Dimethyl-8-(D-ribityl)lumazine. 5-Amino-6-(1-D-ribitylamino)uracil + L-3,4-Dihydroxybutan-2-one 4-phosphate <=> 6,7-Dimethyl-8-(D-ribityl)lumazine + 2 H2O + Orthophosphate (R04457, EC 2.5.1.78). Catalysed by 6,7-dimethyl-8-ribityllumazine synthase: J5O04_07815.
7) 6,7-Dimethyl-8-(D-ribityl)lumazine => Riboflavin. 2 6,7-Dimethyl-8-(D-ribityl)lumazine <=> Riboflavin + 5-Amino-6-(1-D-ribitylamino)uracil (R00066, EC 2.5.1.9). Catalysed by riboflavin synthase: J5O04_07805.
8) Riboflavin => FMN. ATP + Riboflavin <=> ADP + FMN (R00549, EC 2.7.1.26). Catalysed by riboflavin kinase / FMN adenylyltransferase: J5O04_07030.
9) FMN => FAD. ATP + FMN <=> Diphosphate + FAD (R00161, EC 2.7.7.2). Catalysed by riboflavin kinase / FMN adenylyltransferase: J5O04_07030.

## Reaction sequence 13
1) L-Glutamine => Carbamoyl phosphate. 2 ATP + L-Glutamine + HCO3- + H2O <=> 2 ADP + Orthophosphate + L-Glutamate + Carbamoyl phosphate (R00575, EC 6.3.5.5). Catalysed by carbamoyl-phosphate synthase large subunit: carB (J5O04_07740); carbamoyl-phosphate synthase small subunit: carA (J5O04_07735).
2) Carbamoyl phosphate => N-Carbamoyl-L-aspartate. Carbamoyl phosphate + L-Aspartate <=> Orthophosphate + N-Carbamoyl-L-aspartate (R01397, EC 2.1.3.2). Catalysed by aspartate carbamoyltransferase catalytic subunit: J5O04_07725.
3) N-Carbamoyl-L-aspartate => (S)-Dihydroorotate. (S)-Dihydroorotate + H2O <=> N-Carbamoyl-L-aspartate (R01993, EC 3.5.2.3). Catalysed by dihydroorotase: J5O04_07730.
4) (S)-Dihydroorotate => Orotate. (S)-Dihydroorotate + Quinone <=> Orotate + Hydroquinone (R01868, EC 1.3.5.2). Catalysed by dihydroorotate dehydrogenase: J5O04_08120.
5) Orotate + 5-Phospho-alpha-D-ribose 1-diphosphate => Orotidine 5'-phosphate. Orotidine 5'-phosphate + Diphosphate <=> Orotate + 5-Phospho-alpha-D-ribose 1-diphosphate (R01870, EC 2.4.2.10). Catalysed by orotate phosphoribosyltransferase: J5O04_00030.
6) Orotidine 5'-phosphate => UMP. Orotidine 5'-phosphate <=> UMP + CO2 (R00965, EC 4.1.1.23). Catalysed by orotidine-5'-phosphate decarboxylase: pyrF (J5O04_07745).

## Reaction sequence 14 (genes listed for only part of it)
1) Chorismate <=> Isochorismate. Reaction R01717. No gene is listed for this step.
2) Isochorismate => 2-Succinyl-5-enolpyruvyl-6-hydroxy-3-cyclohexene-1-carboxylate. Isochorismate + 2-Oxoglutarate <=> 2-Succinyl-5-enolpyruvyl-6-hydroxy-3-cyclohexene-1-carboxylate + CO2 (R08165, EC 2.2.1.9). Catalysed by 2-succinyl-5-enolpyruvyl-6-hydroxy-3-cyclohexene-1-carboxylate synthase: J5O04_03295.
3) 2-Succinyl-5-enolpyruvyl-6-hydroxy-3-cyclohexene-1-carboxylate => (1R,6R)-6-Hydroxy-2-succinylcyclohexa-2,4-diene-1-carboxylate. Reaction R08166. No gene is listed for this step.
4) (1R,6R)-6-Hydroxy-2-succinylcyclohexa-2,4-diene-1-carboxylate => 2-Succinylbenzoate. 2-Succinylbenzoate + H2O <=> (1R,6R)-6-Hydroxy-2-succinylcyclohexa-2,4-diene-1-carboxylate (R04031, EC 4.2.1.113). Catalysed by o-succinylbenzoate synthase: J5O04_03290.
5) 2-Succinylbenzoate => 2-Succinylbenzoyl-CoA. ATP + 2-Succinylbenzoate + CoA <=> AMP + Diphosphate + 2-Succinylbenzoyl-CoA (R04030, EC 6.2.1.26). Catalysed by o-succinylbenzoate---CoA ligase: menE (J5O04_03275).
6) 2-Succinylbenzoyl-CoA => 1,4-Dihydroxy-2-naphthoyl-CoA. 2-Succinylbenzoyl-CoA <=> 1,4-Dihydroxy-2-naphthoyl-CoA + H2O (R07263, EC 4.1.3.36). Catalysed by naphthoate synthase: J5O04_03285.
7) 1,4-Dihydroxy-2-naphthoyl-CoA => 1,4-Dihydroxy-2-naphthoate. Reaction R07262. No gene is listed for this step.
8) 1,4-Dihydroxy-2-naphthoate + all-trans-Polyprenyl diphosphate => Demethylmenaquinol. all-trans-Polyprenyl diphosphate + 1,4-Dihydroxy-2-naphthoate <=> Demethylmenaquinol + Diphosphate + CO2 (R10757, EC 2.5.1.74). Catalysed by 1,4-dihydroxy-2-naphthoate polyprenyltransferase: J5O04_03265.
9) Demethylmenaquinol => Menaquinol. Demethylmenaquinol + S-Adenosyl-L-methionine <=> Menaquinol + S-Adenosyl-L-homocysteine (R09736, EC 2.1.1.163). Catalysed by demethylmenaquinone methyltransferase / 2-methoxy-6-polyprenyl-1,4-benzoquinol methylase: J5O04_03310.

## Reaction sequence 15 (genes listed for only part of it)
1) Sulfur-carrier protein => Adenylyl-[sulfur-carrier protein]. Reaction R07459. No gene is listed for this step.
2) Adenylyl-[sulfur-carrier protein] => Thiocarboxy-[sulfur-carrier protein]. Reaction R07461. No gene is listed for this step.
3) New starting compound: Glycine => Iminoglycine. Glycine + Oxygen <=> Iminoglycine + Hydrogen peroxide (R07463, EC 1.4.3.19). Catalysed by glycine oxidase: thiO (J5O04_01755).
4) 1-Deoxy-D-xylulose 5-phosphate + Iminoglycine + Thiocarboxy-[sulfur-carrier protein] => 2-[(2R,5Z)-2-Carboxy-4-methylthiazol-5(2H)-ylidene]ethyl phosphate. 1-Deoxy-D-xylulose 5-phosphate + Iminoglycine + Thiocarboxy-[sulfur-carrier protein] <=> 2-[(2R,5Z)-2-Carboxy-4-methylthiazol-5(2H)-ylidene]ethyl phosphate + Sulfur-carrier protein + 2 H2O (R10247, EC 2.8.1.10). Catalysed by thiazole synthase: J5O04_01745.
5) 2-[(2R,5Z)-2-Carboxy-4-methylthiazol-5(2H)-ylidene]ethyl phosphate => 2-(2-Carboxy-4-methylthiazol-5-yl)ethyl phosphate. Reaction R09977. No gene is listed for this step.
6) New starting compound: Aminoimidazole ribotide => 4-Amino-2-methyl-5-(phosphooxymethyl)pyrimidine. Aminoimidazole ribotide + S-Adenosyl-L-methionine <=> 4-Amino-2-methyl-5-(phosphooxymethyl)pyrimidine + 5'-Deoxyadenosine + L-Methionine + Formate + CO (R03472, EC 4.1.99.17). Catalysed by phosphomethylpyrimidine synthase: thiC (J5O04_09275).
7) 4-Amino-2-methyl-5-(phosphooxymethyl)pyrimidine => 4-Amino-5-hydroxymethyl-2-methylpyrimidine diphosphate. ATP + 4-Amino-2-methyl-5-(phosphooxymethyl)pyrimidine <=> ADP + 4-Amino-5-hydroxymethyl-2-methylpyrimidine diphosphate (R04509, EC 2.7.4.7). Catalysed by hydroxymethylpyrimidine/phosphomethylpyrimidine kinase: thiD (J5O04_08430).
8) 4-Amino-5-hydroxymethyl-2-methylpyrimidine diphosphate + 2-(2-Carboxy-4-methylthiazol-5-yl)ethyl phosphate => Thiamin monophosphate. 4-Amino-5-hydroxymethyl-2-methylpyrimidine diphosphate + 2-(2-Carboxy-4-methylthiazol-5-yl)ethyl phosphate <=> Thiamin monophosphate + Diphosphate + CO2 (R10712, EC 2.5.1.3). Catalysed by thiamine-phosphate pyrophosphorylase: J5O04_01760.
9) Thiamin monophosphate => Thiamin diphosphate. ATP + Thiamin monophosphate <=> ADP + Thiamin diphosphate (R00617, EC 2.7.4.16). Catalysed by thiamine-monophosphate kinase: J5O04_08945.

## Reaction sequence 16 (genes listed for only part of it)
1) UMP <=> UDP. ATP + UMP <=> ADP + UDP (R00158, EC 2.7.4.22). Catalysed by uridylate kinase: J5O04_06780.
2) UDP <=> UTP. ATP + UDP <=> ADP + UTP (R00156, EC 2.7.4.6). Catalysed by nucleoside-diphosphate kinase: ndk.
3) UTP => CTP. Reaction R00571 or R00573. No gene is listed for this step.
4) CTP <=> CDP. ATP + CDP <=> ADP + CTP (R00570, EC 2.7.4.6). Catalysed by nucleoside-diphosphate kinase: ndk.

## Reaction sequence 17 (genes listed for only part of it)
1) L-Valine <=> 3-Methyl-2-oxobutanoic acid. L-Valine + 2-Oxoglutarate <=> 3-Methyl-2-oxobutanoic acid + L-Glutamate (R01214, EC 2.6.1.42). Catalysed by branched-chain amino acid aminotransferase: J5O04_09945.
2) 3-Methyl-2-oxobutanoic acid => 2-Dehydropantoate. 5,10-Methylenetetrahydrofolate + 3-Methyl-2-oxobutanoic acid + H2O <=> Tetrahydrofolate + 2-Dehydropantoate (R01226, EC 2.1.2.11). Catalysed by 3-methyl-2-oxobutanoate hydroxymethyltransferase: panB (J5O04_04135).
3) 2-Dehydropantoate => (R)-Pantoate. Reaction R02472. No gene is listed for this step.
4) New starting compound: L-Aspartate => beta-Alanine. Reaction R00489. No gene is listed for this step.
5) (R)-Pantoate + beta-Alanine => Pantothenate. ATP + (R)-Pantoate + beta-Alanine <=> AMP + Diphosphate + Pantothenate (R02473, EC 6.3.2.1). Catalysed by pantoate--beta-alanine ligase: J5O04_04140.

## Further reactions
Cobalt-sirohydrochlorin => Cobalt-factor III. Cobalt-sirohydrochlorin + S-Adenosyl-L-methionine <=> Cobalt-factor III + S-Adenosyl-L-homocysteine (R05808, EC 2.1.1.151). Catalysed by precorrin-2 C20-methyltransferase / precorrin-3B C17-methyltransferase: cobJ.
Cobalt-precorrin 4 => Cobalt-precorrin 5A. Cobalt-precorrin 4 + S-Adenosyl-L-methionine <=> Cobalt-precorrin 5A + S-Adenosyl-L-homocysteine (R05810, EC 2.1.1.271). Catalysed by precorrin-4/cobalt-precorrin-4 C11-methyltransferase: cobM.
Cobalt-precorrin 6 => Cobalt-dihydro-precorrin 6. Cobalt-precorrin 6 + NADH + H+ <=> Cobalt-dihydro-precorrin 6 + NAD+ (R05812, EC 1.3.1.106). Catalysed by precorrin-6A/cobalt-precorrin-6A reductase: J5O04_08285.
Cobalt-dihydro-precorrin 6 => Cobalt-precorrin 7. Cobalt-dihydro-precorrin 6 + S-Adenosyl-L-methionine <=> Cobalt-precorrin 7 + S-Adenosyl-L-homocysteine + CO2 (R07774, EC 2.1.1.196). Catalysed by precorrin-6B C5,15-methyltransferase / cobalt-precorrin-6B C5,C15-methyltransferase: cbiE.
Cobalt-precorrin 7 => Cobalt-precorrin 8. Cobalt-precorrin 7 + S-Adenosyl-L-methionine <=> Cobalt-precorrin 8 + S-Adenosyl-L-homocysteine (R07775, EC 2.1.1.289). Catalysed by precorrin-6B C5,15-methyltransferase / cobalt-precorrin-6B C5,C15-methyltransferase: cbiE.
Cobalt-precorrin 8 <=> Cobyrinate (R05814, EC 5.4.99.60). Catalysed by precorrin-8X/cobalt-precorrin-8 methylmutase: J5O04_08310.
Cobyrinate => Cob(II)yrinate a,c diamide. Cobyrinate + 2 L-Glutamine + 2 ATP + 2 H2O <=> Cob(II)yrinate a,c diamide + 2 L-Glutamate + 2 ADP + 2 Orthophosphate (R05815, EC 6.3.5.11). Catalysed by cobyrinic acid a,c-diamide synthase: J5O04_06885.
3-Ketoglutaryl-[acp] methyl ester => 3-Hydroxyglutaryl-[acp] methyl ester. 3-Ketoglutaryl-[acp] methyl ester + NADPH + H+ <=> 3-Hydroxyglutaryl-[acp] methyl ester + NADP+ (R10116, EC 1.1.1.100). Catalysed by 3-oxoacyl-[acyl-carrier protein] reductase: J5O04_10475.
3-Ketopimeloyl-[acp] methyl ester => 3-Hydroxypimeloyl-[acp] methyl ester. 3-Ketopimeloyl-[acp] methyl ester + NADPH + H+ <=> 3-Hydroxypimeloyl-[acp] methyl ester + NADP+ (R10120, EC 1.1.1.100). Catalysed by 3-oxoacyl-[acyl-carrier protein] reductase: J5O04_10475.
2-Methoxy-6-all-trans-polyprenyl-1,4-benzoquinol => 5-Methoxy-2-methyl-3-(all-trans-polyprenyl)benzene-1,4-diol. S-Adenosyl-L-methionine + 2-Methoxy-6-all-trans-polyprenyl-1,4-benzoquinol <=> S-Adenosyl-L-homocysteine + 5-Methoxy-2-methyl-3-(all-trans-polyprenyl)benzene-1,4-diol (R09737, EC 2.1.1.201). Catalysed by demethylmenaquinone methyltransferase / 2-methoxy-6-polyprenyl-1,4-benzoquinol methylase: J5O04_03310.
D-Fructose 6-phosphate => D-Mannose 6-phosphate. D-Mannose 6-phosphate <=> D-Fructose 6-phosphate (R00772, EC 5.3.1.8). Catalysed by mannose-6-phosphate isomerase: manA (J5O04_04580).
D-Mannose 1-phosphate => GDP-mannose. GTP + D-Mannose 1-phosphate <=> Diphosphate + GDP-mannose (R00885, EC 2.7.7.13). Catalysed by mannose-1-phosphate guanylyltransferase: J5O04_04550.
D-Glucose 1-phosphate => UDP-glucose. UTP + D-Glucose 1-phosphate <=> Diphosphate + UDP-glucose (R00289, EC 2.7.7.9). Catalysed by UTP--glucose-1-phosphate uridylyltransferase: J5O04_05480.
UDP-glucose => UDP-glucuronate. UDP-glucose + H2O + 2 NAD+ <=> UDP-glucuronate + 2 NADH + 2 H+ (R00286, EC 1.1.1.22). Catalysed by UDPglucose 6-dehydrogenase: J5O04_00225.
2-Oxo-3-hydroxy-4-phosphobutanoate <=> O-Phospho-4-hydroxy-L-threonine. O-Phospho-4-hydroxy-L-threonine + 2-Oxoglutarate <=> 2-Oxo-3-hydroxy-4-phosphobutanoate + L-Glutamate (R05085, EC 2.6.1.52). Catalysed by phosphoserine aminotransferase: serC (J5O04_05095).
Pimelate => Pimeloyl-CoA. ATP + Pimelate + CoA <=> AMP + Diphosphate + Pimeloyl-CoA (R03209, EC 6.2.1.14). Catalysed by 6-carboxyhexanoate--CoA ligase: J5O04_10425.
8-Amino-7-(carboxyamino)nonanoate => Dethiobiotin. 8-Amino-7-(carboxyamino)nonanoate + ATP <=> Dethiobiotin + ADP + Orthophosphate (R12934, EC 6.3.3.3). Catalysed by dethiobiotin synthetase: bioD.
Fe-coproporphyrin III => Heme. Fe-coproporphyrin III + 2 S-Adenosyl-L-methionine <=> Heme + 2 CO2 + 2 5'-Deoxyadenosine + 2 L-Methionine (R12002, EC 1.3.98.6). Catalysed by AdoMet-dependent heme synthase: J5O04_11215.
D-Ribose 5-phosphate + D-Glyceraldehyde 3-phosphate + L-Glutamine => Pyridoxal phosphate. D-Ribose 5-phosphate + D-Glyceraldehyde 3-phosphate + L-Glutamine <=> Pyridoxal phosphate + L-Glutamate + 3 H2O + Orthophosphate (R10089, EC 4.3.3.6). Catalysed by pyridoxal 5'-phosphate synthase pdxS subunit: pdxS (J5O04_07495); pyridoxal 5'-phosphate synthase pdxT subunit: pdxT (J5O04_07510).
Chorismate => 4-Amino-4-deoxychorismate. Chorismate + L-Glutamine <=> 4-Amino-4-deoxychorismate + L-Glutamate (R01716, EC 2.6.1.85). Catalysed by para-aminobenzoate synthetase: J5O04_05070.
4-Amino-4-deoxychorismate => 4-Aminobenzoate. 4-Amino-4-deoxychorismate <=> 4-Aminobenzoate + Pyruvate (R05553, EC 4.1.3.38). Catalysed by 4-amino-4-deoxychorismate lyase: J5O04_11850.
Heme => Heme O. Heme + H2O + trans,trans-Farnesyl diphosphate <=> Heme O + Diphosphate (R07411, EC 2.5.1.141). Catalysed by heme o synthase: J5O04_07890.
Heme O => Heme A. Heme O + H2O + 2 Acceptor <=> Heme A + 2 Reduced acceptor (R07412, EC 1.17.99.9). Catalysed by heme a synthase: J5O04_07900.
GTP => 7,8-Dihydroneopterin 3'-triphosphate. GTP + H2O <=> 7,8-Dihydroneopterin 3'-triphosphate + Formate (R00424, EC 3.5.4.16). Catalysed by GTP cyclohydrolase IA: folE.
4-Methyl-5-(2-phosphooxyethyl)thiazole + 4-Amino-5-hydroxymethyl-2-methylpyrimidine diphosphate => Thiamin monophosphate. 4-Amino-5-hydroxymethyl-2-methylpyrimidine diphosphate + 4-Methyl-5-(2-phosphooxyethyl)thiazole <=> Diphosphate + Thiamin monophosphate (R03223, EC 2.5.1.3). Catalysed by thiamine-phosphate pyrophosphorylase: J5O04_01760.
NAD+ => NADP+. ATP + NAD+ <=> ADP + NADP+ (R00104, EC 2.7.1.23). Catalysed by NAD+ kinase: J5O04_08610.
Dihydrofolate <=> Folate. Dihydrofolate + NAD+ <=> Folate + NADH + H+ (R02235, EC 1.5.1.3). Catalysed by dihydrofolate reductase: J5O04_05225.
Folate => Tetrahydrofolate. Tetrahydrofolate + 2 NAD+ <=> Folate + 2 NADH + 2 H+ (R00937, EC 1.5.1.3). Catalysed by dihydrofolate reductase: J5O04_05225.
Tetrahydrofolate <=> THF-L-glutamate. ATP + Tetrahydrofolate + L-Glutamate <=> ADP + Orthophosphate + THF-L-glutamate (R00942, EC 6.3.2.17). Catalysed by dihydrofolate synthase / folylpolyglutamate synthase: J5O04_11110.
Folate => Tetrahydrofolate. Tetrahydrofolate + 2 NADP+ <=> Folate + 2 NADPH + 2 H+ (R00940, EC 1.5.1.3). Catalysed by dihydrofolate reductase: J5O04_05225.
Dihydrofolate <=> Folate. Dihydrofolate + NADP+ <=> Folate + NADPH + H+ (R02236, EC 1.5.1.3). Catalysed by dihydrofolate reductase: J5O04_05225.
4-Amino-5-hydroxymethyl-2-methylpyrimidine => 4-Amino-2-methyl-5-(phosphooxymethyl)pyrimidine. ATP + 4-Amino-5-hydroxymethyl-2-methylpyrimidine <=> ADP + 4-Amino-2-methyl-5-(phosphooxymethyl)pyrimidine (R03471, EC 2.7.1.49). Catalysed by hydroxymethylpyrimidine/phosphomethylpyrimidine kinase: thiD.
Enzyme N6-(dihydrolipoyl)lysine <=> Enzyme N6-(lipoyl)lysine. Enzyme N6-(dihydrolipoyl)lysine + NAD+ <=> Enzyme N6-(lipoyl)lysine + NADH + H+ (R07618, EC 1.8.1.4). Catalysed by dihydrolipoyl dehydrogenase: lpdA (J5O04_02955).
Pyridoxal <=> Pyridoxal phosphate. ATP + Pyridoxal <=> ADP + Pyridoxal phosphate (R00174, EC 2.7.1.35). Catalysed by pyridoxine kinase: pdxY (J5O04_06955).
L-Methionine => S-Adenosyl-L-methionine. Orthophosphate + Diphosphate + S-Adenosyl-L-methionine <=> ATP + L-Methionine + H2O (R00177, EC 2.5.1.6). Catalysed by S-adenosylmethionine synthetase: J5O04_07770.
Nicotinamide => Nicotinate. Nicotinamide + H2O <=> Nicotinate + Ammonia (R01268, EC 3.5.1.19). Catalysed by nicotinamidase/pyrazinamidase: J5O04_11345.
Nicotinate => Nicotinate D-ribonucleotide. Nicotinate D-ribonucleotide + Diphosphate + ADP + Orthophosphate <=> Nicotinate + 5-Phospho-alpha-D-ribose 1-diphosphate + ATP + H2O + H+ (R01724, EC 6.3.4.21). Catalysed by nicotinate phosphoribosyltransferase: J5O04_11515.
Cob(I)alamin => Cobamide coenzyme. ATP + Cob(I)alamin <=> Triphosphate + Cobamide coenzyme (R01492, EC 2.5.1.17). Catalysed by cob(I)alamin adenosyltransferase: J5O04_11710; cob(I)alamin adenosyltransferase: cobO.
Pyridoxine <=> Pyridoxine phosphate. ATP + Pyridoxine <=> ADP + Pyridoxine phosphate (R01909, EC 2.7.1.35). Catalysed by pyridoxine kinase: pdxY.
L-Cysteine => [Enzyme]-S-sulfanylcysteine. [Enzyme]-cysteine + L-Cysteine <=> [Enzyme]-S-sulfanylcysteine + L-Alanine (R07460, EC 2.8.1.7). Catalysed by cysteine desulfurase: J5O04_09300.
7,8-Dihydrobiopterin => Tetrahydrobiopterin. Tetrahydrobiopterin + NADP+ <=> 7,8-Dihydrobiopterin + NADPH + H+ (R11765, EC 1.5.1.3). Catalysed by dihydrofolate reductase: J5O04_05225.
THF-polyglutamate <=> THF-polyglutamate. ATP + THF-polyglutamate(n) + L-Glutamate <=> ADP + Orthophosphate + THF-polyglutamate(n+1) (R04241, EC 6.3.2.17). Catalysed by dihydrofolate synthase / folylpolyglutamate synthase: J5O04_11110.

This pathway is Biosynthesis of cofactors - Corynebacterium hindlerae.
KEGG pathway chin01240

## Modules complete in this genome
Tetrahydrofolate biosynthesis, GTP => THF (M00126)
Adenine ribonucleotide biosynthesis, IMP => ADP,ATP (M00049)
C1-unit interconversion, prokaryotes (M00140)
NAD biosynthesis, aspartate => quinolinate => NAD (M00115)
Coenzyme A biosynthesis, pantothenate => CoA (M00120)
Cobalamin biosynthesis, cobyrinate a,c-diamide => cobalamin (M00122)
Biotin biosynthesis, pimeloyl-ACP/CoA => biotin (M00123)
Biotin biosynthesis, BioW pathway, pimelate => pimeloyl-CoA => biotin (M00577)
Lipoic acid biosynthesis, plants and bacteria, octanoyl-ACP => dihydrolipoyl-E2/H (M00881)
Heme biosynthesis, bacteria, glutamyl-tRNA => coproporphyrin III => heme (M00926)
Pyridoxal phosphate biosynthesis, R5P + glyceraldehyde-3P + glutamine => pyridoxal-P (M00916)
